One subsystem of AGORA2 Streptococcus mutans 4SM1, a genome-scale metabolic model of Streptococcus mutans 4SM1, version 2.01: 6 reactions and 6 genes.

1. ATP:1D-Myo-Inositol-1, 3, 4, 6-Tetrakisphosphate 5-Phosphotransferase, EC 2.7.1.140
   ATP + myo-inositol 1,3,4,6-tetrakisphosphate(8-) -> ADP + proton + myo-inositol 1,3,4,5,6-pentakisphosphate(10-)  (cytosol)
   Genes: SMU22_RS01255 or WP_002262465.1 or SMU22_RS08830

2. myo-Inositol-hexakisphosphate 6-phosphohydrolase
   Water + myo-inositol hexakisphosphate(12-) <-> myo-inositol 1,3,4,5,6-pentakisphosphate(10-) + hydrogenphosphate  (cytosol)
   Genes: SMU22_RS08310

3. Myo-Inositol 1-Phosphatase, EC 3.1.3.25
   Water + 1D-myo-inositol 1-phosphate(2-) -> myo-inositol + hydrogenphosphate  (cytosol)
   Genes: SMU22_RS07180

4. Myo-Inositol 3-Phosphatase, EC 3.1.3.25
   Water + 1D-myo-inositol 3-phosphate(2-) -> myo-inositol + hydrogenphosphate  (cytosol)
   Genes: SMU22_RS07180

5. Myo-Inositol 4-Phosphatase, EC 3.1.3.25
   Water + 1D-myo-inositol 4-phosphate(2-) -> myo-inositol + hydrogenphosphate  (cytosol)
   Genes: SMU22_RS07180

6. ATP:1-phosphatidyl-1D-myo-inositol-4-phosphate 5-phosphotransferase
   ATP + 1-phosphatidyl-1D-myo-inositol 4-phosphate(3-) <-> ADP + proton + phosphatidylinositol 4,5-bisphosphate  (cytosol)
   Genes: WP_002266035.1

Subsystem: Inositol phosphate metabolism